C5-Branched dibasic acid metabolism in Gallionella capsiferriformans (strain ES-2)
Subsystem of Path2Models BMID000000141931, a genome-scale metabolic model of Gallionella capsiferriformans (strain ES-2). It holds 6 reactions and 11 genes.
The model assigns no subsystems; reactions are grouped by the KEGG pathway of their KEGG reaction, so a group may be only a fragment of its pathway. Arrows are two-way because the pipeline did not curate directions.

1. R03898, EC 4.2.1.35
   H2O + citraconate(2-) <=> D-erythro-3-methylmalate(2-)  (intracellular)
   Genes: Galf_0490 or Galf_0492

2. (2R,3S)-3-methylmalate:NAD+ oxidoreductase, EC 1.1.1.85, 1.1.1.n5
   NADH(2-) + CO(2) + 2-oxobutanoate <=> D-erythro-3-methylmalate(2-) + NAD(+)  (intracellular)
   Genes: Galf_0493

3. (R)-2-Methylmalate hydro-lyase, EC 4.2.1.35
   H2O + citraconate(2-) <=> D-citramalate(2-)  (intracellular)
   Genes: Galf_0490 or Galf_0492

4. pyruvate:pyruvate acetaldehydetransferase (decarboxylating), EC 2.2.1.6, 4.1.3.18
   H(+) + 2 pyruvate <=> CO(2) + 2-acetyllactate  (intracellular)
   Genes: Galf_2517 or Galf_2518 or Galf_2847 or MetaCyc_GHXI_2574_MONOMER or MetaCyc_GHXI_2575_MONOMER

5. R05076
   H2O + mesaconyl-C1-CoA <=> (2R,3S)-β-methylmalyl-CoA  (intracellular)
   Genes: Galf_0005

6. Itaconate:CoA ligase (ADP-forming), EC 6.2.1.5
   CoA + itaconate(2-) + ATP <=> itaconyl-CoA(5-) + ADP + phosphate  (intracellular)
   Genes: Galf_2559 or Galf_2560